formate assimilation into 5,10-methylenetetrahydrofolate in an organism or community that the file does not name
Subsystem of GCA_000011065.1 (dienerlab/2026_strain_course), a genome-scale metabolic model of an organism or community that the file does not name. It holds 3 reactions and 2 genes.

1. Formate:tetrahydrofolate ligase (ADP-forming), EC 6.3.4.3
   ATP + Formate + Tetrahydrofolate -> ADP + Phosphate + 10-Formyltetrahydrofolate  (cytosol)
   Genes: AE015928_1_756

2. 5,10-Methenyltetrahydrofolate 5-hydrolase(decyclizing), EC 3.5.4.9
   H2O + 5-10-Methenyltetrahydrofolate <-> H+ + 10-Formyltetrahydrofolate  (cytosol)
   Genes: AE015928_1_1648

3. 5,10-methylenetetrahydrofolate:NADP+ oxidoreductase, EC 1.5.1.5
   NADP + 5-10-Methylenetetrahydrofolate <-> NADPH + 5-10-Methenyltetrahydrofolate  (cytosol)
   Genes: AE015928_1_1648

Genes: AE015928_1_756, AE015928_1_1648